# Cardiolipin Biosynthesis CL(13:0/i-16:0/18:0/21:0) (SMP0272434)

Organism: Mus musculus
Category: Metabolite Pathway / Metabolic

## Description
Cardiolipin (CL) is an important component of the inner mitochondrial membrane where it constitutes about 20% of the total lipid composition. It is essential for the optimal function of numerous enzymes that are involved in mitochondrial energy metabolism (Wikipedia). Cardiolipin biosynthesis occurs mainly in the mitochondria, but there also exists an alternative synthesis route for CDP-diacylglycerol that takes place in the endoplasmic reticulum. This second route may supplement this pathway. All membrane-localized enzymes are coloured dark green in the image. First, dihydroxyacetone phosphate (or glycerone phosphate) from glycolysis is used by the cytosolic enzyme glycerol-3-phosphate dehydrogenase [NAD(+)] to synthesize sn-glycerol 3-phosphate. Second, the mitochondrial outer membrane enzyme glycerol-3-phosphate acyltransferase esterifies an acyl-group to the sn-1 position of sn-glycerol 3-phosphate to form 1-acyl-sn-glycerol 3-phosphate (lysophosphatidic acid or LPA). Third, the enzyme 1-acyl-sn-glycerol-3-phosphate acyltransferase converts LPA into phosphatidic acid (PA or 1,2-diacyl-sn-glycerol 3-phosphate) by esterifying an acyl-group to the sn-2 position of the glycerol backbone. PA is then transferred to the inner mitochondrial membrane to continue cardiolipin synthesis. Fourth, magnesium-dependent phosphatidate cytidylyltransferase catalyzes the conversion of PA into CDP-diacylglycerol. Fifth, CDP-diacylglycerol--glycerol-3-phosphate 3-phosphatidyltransferase synthesizes phosphatidylglycerophosphate (PGP). Sixth, phosphatidylglycerophosphatase and protein-tyrosine phosphatase dephosphorylates PGP to form phosphatidylglycerol (PG). Last, cardiolipin synthase catalyzes the synthesis of cardiolipin by transferring a phosphatidyl group from a second CDP-diacylglycerol to PG. It requires a divalent metal cation cofactor.

## References
PMID 3027100, PMID 3755721, PMID 3015943, PMID 1721057, PMID 16682971, PMID 16141072